Escherichia coli str. K-12 substr. MG1655 merged with RP_model_1_1 (brsynth/rptools): seed:L-Arabinose utilization/Arabinose to Xylulose5P
Organism: Escherichia coli K-12
3 reactions and 5 genes.
The model file names no subsystems; reactions are grouped by the subsystem or pathway that their identifiers have in BiGG, VMH, KEGG or MetaCyc, so a group may be only a fragment of its pathway.

reaction | equation | compartment | EC | gene rule | PMID
R27FD2E39 | L-arabinose ⇌ L-ribulose | cytoplasm | 5.3.1.4 | ARAA_ECOLI | -
R23491995 | ATP + L-ribulose → H(+) + ADP + L-ribulose 5-phosphate | cytoplasm | 2.7.1.16 | ARAB_ECOLI | -
R3141C59B | D-xylulose 5-phosphate ⇌ L-ribulose 5-phosphate | cytoplasm | 5.1.3.4 | ARAD_ECOLI or SGBE_ECOLI or ULAF_ECOLI | -